# O-Antigen nucleotide sugar biosynthesis - Spirosoma sp. SC4-14
KEGG pathway spio00541
Organism: Spirosoma sp. SC4-14 (Prokaryotes > Bacteria > Bacteroidota > Spirosoma)
Derived from the reference map by orthology, which does not show that the pathway is active here.
Only part of this genome's gene assignments is listed here.
Class: Metabolism > Glycan biosynthesis and metabolism

[CDP-Abe biosynthesis, Glc-1P => CDP-Abe (module M01030, partly present)]
1. D-Glucose 1-phosphate <=> CDP-glucose. CTP + D-Glucose 1-phosphate <=> Diphosphate + CDP-glucose (R00956, EC 2.7.7.33). Catalysed by glucose-1-phosphate cytidylyltransferase: rfbF (WBJ53_02430).
2. CDP-glucose => CDP-4-dehydro-6-deoxy-D-glucose. CDP-glucose <=> CDP-4-dehydro-6-deoxy-D-glucose + H2O (R02426, EC 4.2.1.45). Catalysed by CDP-glucose 4,6-dehydratase: rfbG (WBJ53_02425).
3. CDP-4-dehydro-6-deoxy-D-glucose => CDP-4-dehydro-3,6-dideoxy-D-glucose. Reaction R03391 or R03392.
4. CDP-4-dehydro-3,6-dideoxy-D-glucose => CDP-abequose. Reaction R08711.

[Further reactions]
UDP-N-acetyl-alpha-D-glucosamine => UDP-2-acetamido-2,6-dideoxy-beta-L-arabino-hexos-4-ulose. UDP-N-acetyl-alpha-D-glucosamine <=> UDP-2-acetamido-2,6-dideoxy-beta-L-arabino-hexos-4-ulose + H2O (R09697, EC 4.2.1.115). Catalysed by UDP-N-acetylglucosamine 4,6-dehydratase: pseB (WBJ53_10125).
UDP-2-acetamido-4-(D-alanylamino)-2,4,6-trideoxy-alpha-D-glucopyranose <=> UDP-2-acetamido-4-(D-alanylamino)-2,4,6-trideoxy-alpha-D-mannopyranose (R12558, EC 5.1.3.-). Catalysed by UDP-2-acetamido-4-(D-alanylamino)-2,4,6-trideoxy-alpha-D-glucose 2-epimerase: neuC (WBJ53_24355).
D-glycero-beta-D-manno-Heptose 1-phosphate => ADP-D-glycero-beta-D-manno-heptose. ATP + D-glycero-beta-D-manno-Heptose 1-phosphate <=> Diphosphate + ADP-D-glycero-beta-D-manno-heptose (R05644, EC 2.7.7.70). Catalysed by D-glycero-beta-D-manno-heptose 1-phosphate adenylyltransferase: rfaE2 (WBJ53_27465).
ADP-D-glycero-beta-D-manno-heptose <=> ADP-L-glycero-beta-D-manno-heptose (R05176, EC 5.1.3.20). Catalysed by ADP-L-glycero-D-manno-heptose 6-epimerase: rfaD (WBJ53_25900).
3-Deoxy-D-manno-octulosonate => CMP-3-deoxy-D-manno-octulosonate. CTP + 3-Deoxy-D-manno-octulosonate <=> Diphosphate + CMP-3-deoxy-D-manno-octulosonate (R03351, EC 2.7.7.38). Catalysed by 3-deoxy-manno-octulosonate cytidylyltransferase (CMP-KDO synthetase): kdsB (WBJ53_09695).
UDP-N-acetyl-alpha-D-glucosamine <=> UDP-N-acetyl-D-mannosamine (R00420, EC 5.1.3.14). Catalysed by UDP-N-acetylglucosamine 2-epimerase (non-hydrolysing): wecB (WBJ53_05570).

[Modules complete in this genome]
CMP-KDO biosynthesis, ribulose-5P => CMP-KDO (M00063)
ADP-LDmanHep biosynthesis, sedoheptulose-7P => ADP-LDmanHep (M00064)
